Path2Models BMID000000141459: Phosphonate and phosphinate metabolism
Organism: Escherichia coli O111:H- (strain 11128 / EHEC)
7 reactions and 10 genes.
The model assigns no subsystems; reactions are grouped by the KEGG pathway of their KEGG reaction, so a group may be only a fragment of its pathway. Arrows are two-way because the pipeline did not curate directions.

reaction | equation | compartment | EC | gene rule | PMID
MNXR6705_i: Phosphonoacetate phosphonohydrolase | H2O + hydrogen phosphonatoacetate(2-) <-> H(+) + acetate + phosphate | intracellular | 3.11.1.2 | ECO111_4978 | -
MNXR55167_i: CTP:choline-phosphate cytidylyltransferase | diphosphate(3-) + CMP-N-trimethyl-2-aminoethylphosphonate <-> CTP(3-) + N-Trimethyl-2-aminoethylphosphonate | intracellular | 2.7.7.15 | ECO111_0266 | -
MNXR18463_i: acetyl-CoA:demethylphosphinothricin N-acetyltransferase | H(+) + CoA + N-acetyl demethylphosphinothricin <-> acetyl-CoA(4-) + demethyl-phosphinothricin | intracellular | 2.3.1.- | ECO111_1839 | -
MNXR61426_i: RXN0-6732.c | H(+) + methylphosphonate + ATP <-> alpha-D-ribose 1-methylphosphonate 5-triphosphate + adenine | intracellular | 2.7.8.37 | ECO111_4967 or ECO111_4970 or ECO111_4971 or ECO111_4972 | -
MNXR61427_i: RXN0-6733.c | 2 H(+) + diphosphate(3-) + alpha-D-ribose 1-methylphosphonate 5-phosphate <-> alpha-D-ribose 1-methylphosphonate 5-triphosphate + H2O | intracellular | 3.6.1.63 | ECO111_4966 | -
R10204_i: alpha-D-Ribose 1-methylphosphonate 5-phosphate <=> alpha-D-Ribose-1,2-cyclic-phosphate-5-phosphate + Methane | alpha-D-ribose 1-methylphosphonate 5-phosphate <-> kegg_C20440 + methane | intracellular | 4.7.1.1 | ECO111_4969 | -
R10205_i: alpha-D-Ribose-1,2-cyclic-phosphate-5-phosphate + H2O <=> D-Ribose 1,5-bisphosphate | kegg_C20440 + H2O <-> alpha-D-ribose 1,5-bisphosphate | intracellular | 3.1.4.55 | ECO111_4963 | -

Genes: ECO111_4978, ECO111_0266, ECO111_1839, ECO111_4967, ECO111_4970, ECO111_4971, ECO111_4972, ECO111_4966, ECO111_4969, ECO111_4963